Lactobacillus salivarius DSM 20555 = ATCC 11741 (Tjmoutinho/Lactobacillus): Primary bile acid biosynthesis
Organism: Ligilactobacillus salivarius DSM 20555 = ATCC 11741
8 reactions and 4 genes.
The model file names no subsystems; reactions are grouped by the subsystem or pathway that their identifiers have in BiGG, VMH, KEGG or MetaCyc, so a group may be only a fragment of its pathway.

1. chenodeoxycholoyltaurine amidohydrolase, EC 3.5.1.24, 3.5.1.74
   H2O + Taurochenodeoxycholate ⇌ Taurine + Chenodiol  (cytosol)
   Genes: 1423799_._3_._peg_._22 or 1423799_._3_._peg_._283

2. Taurocholate amidohydrolase, EC 3.5.1.24
   H2O + Taurocholate ⇌ Taurine + Cholate  (cytosol)
   Genes: 1423799_._3_._peg_._22 or 1423799_._3_._peg_._283

3. Glycocholate amidohydrolase, EC 3.5.1.24
   H2O + Glycocholate ⇌ Glycine + Cholate  (cytosol)
   Genes: 1423799_._3_._peg_._22 or 1423799_._3_._peg_._283

4. Glycochenodeoxycholate amidohydrolase, EC 3.5.1.24
   H2O + Glycochenodeoxycholate ⇌ Glycine + Chenodiol  (cytosol)
   Genes: 1423799_._3_._peg_._22 or 1423799_._3_._peg_._283

5. 3alpha,7alpha,12alpha-trihydroxy-5beta-cholanoyl-CoA:propanoyl-CoA C-acyltransferase, EC 2.3.1.176
   Propionyl-CoA + Choloyl-CoA ⇌ CoA + 3alpha,7alpha,12alpha-Trihydroxy-5beta-24-oxocholestanoyl-CoA  (cytosol)
   Genes: 1423799_._3_._peg_._280

6. 3alpha,7alpha,12alpha,24-tetrahydroxy-5beta-cholestanoyl-CoA:NAD+ oxidoreductase, EC 1.1.1.35
   NAD + 3alpha,7alpha,12alpha,24-Tetrahydroxy-5beta-cholestanoyl-CoA ⇌ NADH + H+ + 3alpha,7alpha,12alpha-Trihydroxy-5beta-24-oxocholestanoyl-CoA  (cytosol)
   Genes: 1423799_._3_._peg_._1833

7. 3alpha,7alpha,24-trihydroxy-5beta-cholestanoyl-CoA:NAD+ oxidoreductase, EC 1.1.1.35
   NAD + 3alpha,7alpha,24-Trihydroxy-5beta-cholestanoyl-CoA ⇌ NADH + H+ + 3alpha,7alpha-Dihydroxy-5beta-24-oxocholestanoyl-CoA  (cytosol)
   Genes: 1423799_._3_._peg_._1833

8. Propanoyl-CoA:acetyl-CoA C-acyltransferase, EC 2.3.1.176
   Propionyl-CoA + Chenodeoxycholoyl-CoA ⇌ CoA + 3alpha,7alpha-Dihydroxy-5beta-24-oxocholestanoyl-CoA  (cytosol)
   Genes: 1423799_._3_._peg_._280

Genes: 1423799_._3_._peg_._22, 1423799_._3_._peg_._283, 1423799_._3_._peg_._280, 1423799_._3_._peg_._1833